Valine, leucine and isoleucine biosynthesis - Candidatus Arthromitus sp. SFB-mouse-Yit
KEGG pathway asm00290
Organism: Candidatus Arthromitus sp. SFB-mouse-Yit (Prokaryotes > Bacteria > Clostridia > Neoarthromitus)
Derived from the reference map by orthology, which does not show that the pathway is active here.
Class: Metabolism > Amino acid metabolism

## Reactions
3-Methyl-2-oxobutanoic acid => L-Valine. L-Valine + 2-Oxoglutarate <=> 3-Methyl-2-oxobutanoic acid + L-Glutamate (R01214, EC 2.6.1.42). Catalysed by branched-chain amino acid aminotransferase: ilvE1 (MOUSESFB_0510), ilvE1 (MOUSESFB_0526).
(S)-3-Methyl-2-oxopentanoic acid => L-Isoleucine. L-Isoleucine + 2-Oxoglutarate <=> (S)-3-Methyl-2-oxopentanoic acid + L-Glutamate (R02199, EC 2.6.1.42). Catalysed by branched-chain amino acid aminotransferase: ilvE1.
L-Leucine <=> 4-Methyl-2-oxopentanoate. L-Leucine + 2-Oxoglutarate <=> 4-Methyl-2-oxopentanoate + L-Glutamate (R01090, EC 2.6.1.42). Catalysed by branched-chain amino acid aminotransferase: ilvE1.
